Path2Models BMID000000141041: Vitamin B6 metabolism
Organism: Scheffersomyces stipitis (strain ATCC 58785 / CBS 6054 / NBRC 10063 / NRRL Y-11545)
14 reactions and 8 genes.
The model assigns no subsystems; reactions are grouped by the KEGG pathway of their KEGG reaction, so a group may be only a fragment of its pathway. Arrows are two-way because the pipeline did not curate directions.

reaction | equation | compartment | EC | gene rule | PMID
Pyridoxamine-5'-phosphate:oxygen oxidoreductase (deaminating) | H2O + pyridoxamine 5'-phosphate(1-) + dioxygen ⇌ NH4(+) + pyridoxal 5'-phosphate + hydrogen peroxide | intracellular | 1.4.3.5 | PDX3 [PICST_50793] | -
Pyridoxamine:oxygen oxidoreductase (deaminating) | H2O + dioxygen + pyridoxaminium(1+) ⇌ NH4(+) + hydrogen peroxide + pyridoxal | intracellular | 1.4.3.5 | PDX3 [PICST_50793] | -
ATP:pyridoxal 5'-phosphotransferase | H(+) + pyridoxal 5'-phosphate + ADP ⇌ ATP + pyridoxal | intracellular | 2.7.1.35 | BUD17 [PICST_31981] or BUD16 [PICST_34206] | -
Pyridoxine:NADP+ 4-oxidoreductase | H(+) + pyridoxal + NADPH ⇌ pyridoxine + NADP(+) | intracellular | 1.1.1.65 | PLR1 [PICST_59193] or PDX3 [PICST_50793] | -
ATP:pyridoxine 5'-phosphotransferase | H(+) + pyridoxine 5'-phosphate(2-) + ADP ⇌ ATP + pyridoxine | intracellular | 2.7.1.-, 2.7.1.35 | BUD17 [PICST_31981] or BUD16 [PICST_34206] | -
Pyridoxine:oxygen oxidoreductase (deaminating) | dioxygen + pyridoxine ⇌ hydrogen peroxide + pyridoxal | intracellular | 1.1.3.12, 1.4.3.5 | PDX3 [PICST_50793] or PLR1 [PICST_59193] | -
pyridoxal-5'-phosphate phosphohydrolase | pyridoxal + phosphate ⇌ pyridoxal 5'-phosphate + H2O | intracellular | 3.1.3.74 | BUD17 [PICST_31981] or BUD16 [PICST_34206] | -
Pyridoxal 5-phosphate synthase | H(+) + pyridoxal 5'-phosphate + 3 H2O + L-glutamate + phosphate ⇌ D-ribulose 5-phosphate(2-) + L-glutamine zwitterion + D-glyceraldehyde 3-phosphate | intracellular | 4.3.3.6 | SNO1 [PICST_57121] or SNZ1 [PICST_57750] | -
Pyridoxine 5-phosphate:oxygen oxidoreductase | dioxygen + pyridoxine 5'-phosphate(2-) ⇌ pyridoxal 5'-phosphate + hydrogen peroxide | intracellular | 1.4.3.5 | PDX3 [PICST_50793] | -
pyridoxine-5'-phosphate phosphohydrolase | H2O + pyridoxine 5'-phosphate(2-) ⇌ pyridoxine + phosphate | intracellular | 3.1.3.74 | BUD17 [PICST_31981] or BUD16 [PICST_34206] | -
ATP:pyridoxal 5'-phosphotransferase | H(+) + pyridoxamine 5'-phosphate(1-) + ADP ⇌ ATP + pyridoxaminium(1+) | intracellular | 2.7.1.35 | BUD17 [PICST_31981] or BUD16 [PICST_34206] | -
pyridoxamine-5'-phosphate phosphohydrolase | H2O + pyridoxamine 5'-phosphate(1-) ⇌ pyridoxaminium(1+) + phosphate | intracellular | 3.1.3.74 | BUD17 [PICST_31981] or BUD16 [PICST_34206] | -
O-Phospho-4-hydroxy-L-threonine phospho-lyase (adding water) | H2O + 4-(phosphonooxy)-L-threonine ⇌ 4-hydroxy-L-threonine + phosphate | intracellular | 4.2.3.1 | THR4 [PICST_65754] | -
O-Phospho-4-hydroxy-L-threonine:2-oxoglutarate aminotransferase | 2-oxoglutarate + 4-(phosphonooxy)-L-threonine ⇌ (R)-3-hydroxy-2-oxo-4-(phosphonatoooxy)butanoate + L-glutamate | intracellular | 2.6.1.52 | SER1 [PICST_36392] | -